One subsystem of Path2Models BMID000000140518, a genome-scale metabolic model of Escherichia coli O8 (strain IAI1): 8 reactions and 15 genes.
The model assigns no subsystems; reactions are grouped by the KEGG pathway of their KEGG reaction, so a group may be only a fragment of its pathway. Arrows are two-way because the pipeline did not curate directions.

reaction | equation | compartment | EC | gene rule | PMID
(S)-3-Hydroxybutanoyl-CoA:NAD+ oxidoreductase | H(+) + NADH(2-) + acetoacetyl-CoA(4-) ⇌ (S)-3-hydroxybutanoyl-CoA(4-) + NAD(+) | intracellular | 1.1.1.157, 1.1.1.211, 1.1.1.35 | ECIAI1_2418 or ECIAI1_4039 or ECIAI1_1395 or ECIAI1_1488 | -
(S)-3-Hydroxybutanoyl-CoA hydro-lyase | H2O + crotonoyl-CoA(4-) ⇌ (S)-3-hydroxybutanoyl-CoA(4-) | intracellular | 4.2.1.-, 4.2.1.116, 4.2.1.17, 4.2.1.55 | ECIAI1_1393 or ECIAI1_2418 or ECIAI1_4039 or MetaCyc_GJ84_1407_MONOMER | -
Butanoyl-CoA:(acceptor) 2,3-oxidoreductase | H(+) + NADH(2-) + crotonoyl-CoA(4-) ⇌ butanoyl-CoA + NAD(+) | intracellular | 1.3.1.44, 1.3.8.1, 1.3.99.2 | ECIAI1_0261 | -
Acetyl-CoA:acetyl-CoA C-acetyltransferase | CoA + acetoacetyl-CoA(4-) ⇌ 2 acetyl-CoA(4-) | intracellular | 2.3.1.16, 2.3.1.9 | ECIAI1_1489 or ECIAI1_2954 | -
2-Oxoadipate:lipoamde 2-oxidoreductase(decarboxylating and acceptor-succinylating) | 2 H(+) + 2-oxoadipate(2-) + Enzyme N6-(lipoyl)lysine ⇌ CO(2) + [Dihydrolipoyllysine-residue succinyltransferase] S-glutaryldihydrolipoyllysine | intracellular | 1.2.4.2 | ECIAI1_0699 | -
Glutaryl-CoA:dihydrolipoamide S-succinyltransferase | dihydrolipoylprotein + glutaryl-CoA(5-) ⇌ CoA + [Dihydrolipoyllysine-residue succinyltransferase] S-glutaryldihydrolipoyllysine | intracellular | 2.3.1.61 | ECIAI1_0700 | -
L-lysine carboxy-lyase (cadaverine-forming) | H(+) + L-lysinium(1+) ⇌ CO(2) + cadaverine | intracellular | 4.1.1.18 | ECIAI1_0186 or ECIAI1_4364 or MetaCyc_GJ84_190_MONOMER or MetaCyc_GJ84_4368_MONOMER | -
lysine racemase | L-lysinium(1+) ⇌ D-lysinium(1+) | intracellular | 5.1.1.5, 5.1.1.9 | - | -

Genes: ECIAI1_2418, ECIAI1_4039, ECIAI1_1395, ECIAI1_1488, ECIAI1_1393, MetaCyc_GJ84_1407_MONOMER, ECIAI1_1489, ECIAI1_2954, ECIAI1_0699, ECIAI1_0186, ECIAI1_4364, MetaCyc_GJ84_190_MONOMER, MetaCyc_GJ84_4368_MONOMER, ECIAI1_0700, ECIAI1_0261

Subsystem: Lysine degradation